One subsystem of Generated from BioCyc Pathway/Genome Database (SystemsBioinformatics/pub-data), a genome-scale metabolic model of Lactiplantibacillus plantarum WCFS1: 6 reactions and 1 gene.

1. 2,4,6/3,5-Pentahydroxycyclohexanone hydro-lyase, EC 4.2.1.44
   scyllo-inosose → 3D-(3,5/4)-trihydroxycyclohexane-1,2-dione + H2O  (CCO-CYTOSOL)
   Genes: lp_3607
   Note: BIOCYC: MYO-INOSOSE-2-DEHYDRATASE-RXN

2. rxn12147, EC 3.7.1.22
   3D-(3,5/4)-trihydroxycyclohexane-1,2-dione + H2O → 5-deoxy-D-glucuronate + H+  (CCO-CYTOSOL)
   Note: BIOCYC: RXN-14149

3. 5-deoxy-D-glucuronate aldose-ketose-isomerase, EC 5.3.1.30
   5-deoxy-D-glucuronate ⇌ 5-dehydro-2-deoxy-D-gluconate  (CCO-CYTOSOL)
   Note: BIOCYC: RXN-14150

4. 5-DEHYDRO-2-DEOXYGLUCONOKINASE-RXN, EC 2.7.1.92
   5-dehydro-2-deoxy-D-gluconate + ATP → 5-dehydro-2-deoxy-D-gluconate 6-phosphate + H+ + ADP  (CCO-CYTOSOL)
   Note: BIOCYC: 5-DEHYDRO-2-DEOXYGLUCONOKINASE-RXN

5. 4.1.2.29-RXN
   5-dehydro-2-deoxy-D-gluconate 6-phosphate → 3-oxopropanoate + glycerone phosphate  (CCO-CYTOSOL)
   Note: BIOCYC: 4.1.2.29-RXN

6. 3-Oxopropanoate:NAD+ oxidoreductase (decarboxylating,, EC 1.2.1.18
   3-oxopropanoate + NAD+ + CoA → NADH + acetyl-CoA + CO2  (CCO-CYTOSOL)
   Note: BIOCYC: RXN-2902

Subsystem: myo-inositol degradation I